Cardiolipin Biosynthesis CL(14:0/a-21:0/i-22:0/23:0) (SMP0202940, PW204633)

Organism: Homo sapiens
Category: Metabolic

Summary:
Cardiolipin (CL) is an important component of the inner mitochondrial membrane where it constitutes about 20% of the total lipid composition. It is essential for the optimal function of numerous enzymes that are involved in mitochondrial energy metabolism (Wikipedia). Cardiolipin biosynthesis occurs mainly in the mitochondria, but there also exists an alternative synthesis route for CDP-diacylglycerol that takes place in the endoplasmic reticulum. This second route may supplement this pathway. All membrane-localized enzymes are coloured dark green in the image. First, dihydroxyacetone phosphate (or glycerone phosphate) from glycolysis is used by the cytosolic enzyme glycerol-3-phosphate dehydrogenase [NAD(+)] to synthesize sn-glycerol 3-phosphate. Second, the mitochondrial outer membrane enzyme glycerol-3-phosphate acyltransferase esterifies an acyl-group to the sn-1 position of sn-glycerol 3-phosphate to form 1-acyl-sn-glycerol 3-phosphate (lysophosphatidic acid or LPA). Third, the enzyme 1-acyl-sn-glycerol-3-phosphate acyltransferase converts LPA into phosphatidic acid (PA or 1,2-diacyl-sn-glycerol 3-phosphate) by esterifying an acyl-group to the sn-2 position of the glycerol backbone. PA is then transferred to the inner mitochondrial membrane to continue cardiolipin synthesis. Fourth, magnesium-dependent phosphatidate cytidylyltransferase catalyzes the conversion of PA into CDP-diacylglycerol. Fifth, CDP-diacylglycerol--glycerol-3-phosphate 3-phosphatidyltransferase synthesizes phosphatidylglycerophosphate (PGP). Sixth, phosphatidylglycerophosphatase and protein-tyrosine phosphatase dephosphorylates PGP to form phosphatidylglycerol (PG). Last, cardiolipin synthase catalyzes the synthesis of cardiolipin by transferring a phosphatidyl group from a second CDP-diacylglycerol to PG. It requires a divalent metal cation cofactor.

References:
PMID 16678169, PMID 21173190, PMID 22409430, PMID 18238778, PMID 16460752, PMID 24549054, PMID 7772607, PMID 14702039, PMID 17974005